AGORA2 Escherichia coli KTE120: genome-scale metabolic model of Escherichia coli KTE120 (version 2.01)
AGORA2 reconstructs the metabolism of human-associated microbes: drafts from KBase/ModelSEED refined with the DEMETER pipeline (Heinken et al. 2023, PMID 36658342).

The model has 3590 reactions, 3123 metabolites and 1365 genes. Metabolites by compartment: cytosol 1999, extracellular space 562, periplasm 562.

Subsystems (reactions, genes):
- Transport, periplasmatic: 1155, 0
- Exchange/demand reaction: 582, 114
- Glycerophospholipid metabolism: 204, 71
- Drug metabolism: 184, 3
- Fatty acid synthesis: 133, 13
- Nucleotide interconversion: 87, 75
- Arginine and proline metabolism: 46, 68
- Cell wall biosynthesis: 39, 37
- Glycolysis/gluconeogenesis: 38, 64
- Xenobiotics metabolism: 38, 42
- Reactions with no subsystem: 38, 17
- Phenylalanine metabolism: 34, 39
- Pyruvate metabolism: 32, 62
- Valine, leucine, and isoleucine metabolism: 31, 36
- Lipopolysaccharide biosynthesis: 31, 35
- Pentose phosphate pathway: 29, 42
- Folate metabolism: 29, 32
- Fructose and mannose metabolism: 29, 53
- Pentose and glucuronate interconversions: 28, 45
- Methionine and cysteine metabolism: 28, 37
- Ubiquinone and other terpenoid-quinone biosynthesis: 27, 17
- Starch and sucrose metabolism: 27, 31
- Citric acid cycle: 24, 37
- Flavonoid, isoflavonoid, and polyphenol metabolism: 23, 20
- Pyrimidine synthesis: 23, 21
- Glyoxylate and dicarboxylate metabolism: 21, 42
- Lysine metabolism: 21, 22
- Glycine, serine, alanine, and threonine metabolism: 21, 35
- Fatty acid oxidation: 21, 21
- Vitamin B12 metabolism: 20, 13
- NAD metabolism: 20, 27
- Terpenoid backbone biosynthesis: 20, 16
- Biotin metabolism: 19, 13
- Tryptophan metabolism: 18, 27
- Aminosugar metabolism: 18, 31
- Peptide metabolism: 18, 10
- Propanoate metabolism: 17, 30
- Purine catabolism: 17, 24
- Pyrimidine catabolism: 16, 19
- Histidine metabolism: 16, 16
- Vitamin B6 metabolism: 15, 24
- Miscellaneous: 15, 27
- Thiamine metabolism: 15, 20
- Vitamin B2 metabolism: 15, 19
- CoA synthesis: 13, 11
- Purine synthesis: 13, 13
- Sphingolipid metabolism: 13, 8
- Galactose metabolism: 13, 19
- Glutathione metabolism: 12, 25
- Glutamate metabolism: 12, 22
- Alanine and aspartate metabolism: 12, 17
- Sulfur metabolism: 11, 20
- Inositol phosphate metabolism: 11, 10
- Tyrosine metabolism: 10, 19
- Heme synthesis: 9, 10
- Butanoate metabolism: 8, 9
- Beta-alanine metabolism: 8, 15
- Urea cycle: 8, 15
- N-glycan degradation: 7, 7
- Nitrogen metabolism: 7, 6
- Bile acid metabolism: 6, 2
- Plant polysaccharide degradation: 6, 5
- Nucleotide sugar metabolism: 6, 15
- Others: 6, 8
- Vitamin A metabolism: 6, 11
- Ascorbate and aldarate metabolism: 5, 8
- Methane metabolism: 5, 6
- O-glycan degradation: 5, 2
- Naphthalene degradation: 5, 5
- Unassigned: 5, 8
- Aminobenzoate degradation: 4, 5
- Nucleotide salvage pathway: 4, 6
- Phenylpropanoid biosynthesis: 4, 2
- Cholesterol metabolism: 4, 3
- Squalene and cholesterol synthesis: 4, 6
- Geraniol degradation: 4, 8
- Fluorobenzoate degradation: 3, 1
- Benzoate degradation: 3, 2
- Tetrahydrobiopterin metabolism: 3, 2
- Primary amine metabolism: 3, 4
- Fatty acid biosynthesis: 3, 2
- ROS detoxification: 3, 10
- Polycyclic aromatic hydrocarbon degradation: 2, 1
- Zeatin biosynthesis: 2, 2
- Toluene degradation: 2, 3
- Atrazine degradation: 2, 2
- Oxidative phosphorylation: 2, 3
- Steroid metabolism: 2, 4
- Biosynthesis of siderophore group nonribosomal peptides: 2, 3
- Diterpenoid biosynthesis: 2, 1
- tRNA Charging: 2, 3
- Bile acid synthesis: 2, 9
- Taurine and hypotaurine metabolism: 2, 5
- Histone phosphorylation: 2, 5
- Limonene and pinene degradation: 2, 2
- CoA catabolism: 2, 3
- Selenoamino acid metabolism: 2, 4
- Carbon fixation pathways in prokaryotes: 1, 4
- Glycine, serine and threonine metabolism: 1, 1
- Ether lipid metabolism: 1, 1
- Transport, extracellular: 1, 0
- C5-branched dibasic acid metabolism: 1, 1
- Nicotine degradation: 1, 1
- Heparan sulfate degradation: 1, 1
- Glycosphingolipid metabolism: 1, 2
- Arachidonic acid metabolism: 1, 2
- D-Arginine and D-ornithine metabolism: 1, 2
- Cyanoamino acid metabolism: 1, 2
- Lipoate metabolism: 1, 2
- Carbon fixation in photosynthetic organisms: 1, 1
- Isoquinoline alkaloid biosynthesis: 1, 1